Transport, extracellular in Bifidobacterium bifidum BGN4
Subsystem of AGORA2 Bifidobacterium bifidum BGN4, a genome-scale metabolic model of Bifidobacterium bifidum BGN4, version 2.01. It holds 148 reactions and 54 genes.

1. S-Propane-1,2-diol facilitated transport (12PPDt)
   (S)-propane-1,2-diol [extracellular space] ⇌ (S)-propane-1,2-diol [cytosol]

2. 4-aminobenzoic acid transport via proton symport (4ABZt2)
   4-Aminobenzoate [extracellular space] + H+ [extracellular space] → 4-Aminobenzoate [cytosol] + H+ [cytosol]

3. 5-Aminosalicylic Acid (Mesalamine) transport via proton symport (5ASAt2r)
   5-Aminosalicylic Acid (Mesalamine) [extracellular space] + H+ [extracellular space] ⇌ 5-Aminosalicylic Acid (Mesalamine) [cytosol] + H+ [cytosol]

4. 4-Aminobenzoyl-Beta-Alanine transport via proton symport (ABZ_ALA_Bt2r)
   4-Aminobenzoyl-Beta-Alanine [extracellular space] + H+ [extracellular space] ⇌ 4-Aminobenzoyl-Beta-Alanine [cytosol] + H+ [cytosol]

5. Acetaldehyde Reversible Transport (ACALDt)
   Acetaldehyde [extracellular space] ⇌ Acetaldehyde [cytosol]
   MetaNetX MNXR95212

6. N-acetylgalactosamine reversible transport via proton symport (ACGALt2r)
   N-acetyl-D-galactosamine [extracellular space] + H+ [extracellular space] ⇌ N-acetyl-D-galactosamine [cytosol] + H+ [cytosol]

7. N-acetylglucosamine transport via proton symport irreversible (ACGAMt2)
   N-acetyl-D-glucosamine [extracellular space] + H+ [extracellular space] → N-acetyl-D-glucosamine [cytosol] + H+ [cytosol]

8. N-Acetyl-D-glucosamine transport via PEP:Pyr PTS (ACGApts), EC 2.7.1.69
   N-acetyl-D-glucosamine [extracellular space] + Phosphoenolpyruvate [cytosol] → N-acetyl-D-glucosamine 6-phosphate(2-) [cytosol] + Pyruvate [cytosol]
   Genes: 484020.6.peg.230 and 484020.6.peg.1757 and 484020.6.peg.1756 and 484020.6.peg.230
   MetaNetX MNXR81468

9. N-acetylneuraminic acid uptake via ABC transporter (ACNAMabc)
   N-acetylneuraminate [extracellular space] + ATP [cytosol] + H2O [cytosol] → N-acetylneuraminate [cytosol] + ADP [cytosol] + H+ [cytosol] + phosphate [cytosol]

10. acetate transporter (ACtr)
   Acetate [extracellular space] ⇌ Acetate [cytosol]

11. L-alanyl-L-aspartate transport via ABC system (ALAASPabc)
   L-alanyl-L-aspartate [extracellular space] + ATP [cytosol] + H2O [cytosol] → ADP [cytosol] + L-alanyl-L-aspartate [cytosol] + H+ [cytosol] + phosphate [cytosol]
   Genes: 484020.6.peg.1689 or 484020.6.peg.607 or (484020.6.peg.1349 or 484020.6.peg.606) or (484020.6.peg.561 or 484020.6.peg.605)
   MetaNetX MNXR66728

12. L-alanyl-L-glutamine transport via ABC system (ALAGLNabc)
   L-alanyl-L-glutamine [extracellular space] + ATP [cytosol] + H2O [cytosol] → ADP [cytosol] + L-alanyl-L-glutamine [cytosol] + H+ [cytosol] + phosphate [cytosol]
   Genes: 484020.6.peg.1689 or 484020.6.peg.607 or (484020.6.peg.1349 or 484020.6.peg.606) or (484020.6.peg.561 or 484020.6.peg.605)
   MetaNetX MNXR66733

13. L-alanyl-L-glutamate transport via ABC system (ALAGLUabc)
   L-alanyl-L-glutamate [extracellular space] + ATP [cytosol] + H2O [cytosol] → ADP [cytosol] + L-alanyl-L-glutamate [cytosol] + H+ [cytosol] + phosphate [cytosol]
   Genes: 484020.6.peg.1689 or 484020.6.peg.607 or (484020.6.peg.1349 or 484020.6.peg.606) or (484020.6.peg.561 or 484020.6.peg.605)
   MetaNetX MNXR27782

14. L-alanylglycine transport via ABC system (ALAGLYabc)
   L-alanylglycine [extracellular space] + ATP [cytosol] + H2O [cytosol] → ADP [cytosol] + L-alanylglycine [cytosol] + H+ [cytosol] + phosphate [cytosol]
   Genes: 484020.6.peg.1689 or 484020.6.peg.607 or (484020.6.peg.1349 or 484020.6.peg.606) or (484020.6.peg.561 or 484020.6.peg.605)
   MetaNetX MNXR66734

15. L-alanyl-L-histidine transport via ABC system (ALAHISabc)
   L-alanyl-L-histidine [extracellular space] + ATP [cytosol] + H2O [cytosol] → ADP [cytosol] + L-alanyl-L-histidine [cytosol] + H+ [cytosol] + phosphate [cytosol]
   Genes: 484020.6.peg.1689 or 484020.6.peg.607 or (484020.6.peg.1349 or 484020.6.peg.606) or (484020.6.peg.561 or 484020.6.peg.605)
   MetaNetX MNXR66735

16. L-alanyl-L-leucine transport via ABC system (ALALEUabc)
   L-alanyl-L-leucine [extracellular space] + ATP [cytosol] + H2O [cytosol] → ADP [cytosol] + L-alanyl-L-leucine [cytosol] + H+ [cytosol] + phosphate [cytosol]
   Genes: 484020.6.peg.1689 or 484020.6.peg.607 or (484020.6.peg.1349 or 484020.6.peg.606) or (484020.6.peg.561 or 484020.6.peg.605)
   MetaNetX MNXR66736

17. L-alanyl-L-threonine transport via ABC system (ALATHRabc)
   L-alanyl-L-threonine [extracellular space] + ATP [cytosol] + H2O [cytosol] → ADP [cytosol] + L-alanyl-L-threonine [cytosol] + H+ [cytosol] + phosphate [cytosol]
   Genes: 484020.6.peg.1689 or 484020.6.peg.607 or (484020.6.peg.1349 or 484020.6.peg.606) or (484020.6.peg.561 or 484020.6.peg.605)
   MetaNetX MNXR79909

18. arbutin transport via PEP:Pyr PTS (ARBTpts)
   Arbutin [extracellular space] + Phosphoenolpyruvate [cytosol] → Arbutin 6-phosphate [cytosol] + Pyruvate [cytosol]
   Genes: 484020.6.peg.1757 and 484020.6.peg.1510 and 484020.6.peg.1756 and 484020.6.peg.1510 and 484020.6.peg.1510
   MetaNetX MNXR27756

19. L-arabinose transport via ABC system (ARBabc), EC 3.6.3.17
   L-arabinose [extracellular space] + ATP [cytosol] + H2O [cytosol] → ADP [cytosol] + L-arabinose [cytosol] + H+ [cytosol] + phosphate [cytosol]
   MetaNetX MNXR774

20. L-asparagine reversible transport via proton symport (ASNt2r)
   L-asparagine [extracellular space] + H+ [extracellular space] ⇌ L-asparagine [cytosol] + H+ [cytosol]
   MetaNetX MNXR849

21. Biotin transport via ABC system (BTNabc)
   ATP [cytosol] + Biotin [extracellular space] + H2O [cytosol] → ADP [cytosol] + Biotin [cytosol] + H+ [cytosol] + phosphate [cytosol]
   Genes: 484020.3.1602_16.peg
   MetaNetX MNXR27598

22. Balsalazide transport via proton symport (BZDt2r)
   Balsalazide [extracellular space] + H+ [extracellular space] ⇌ Balsalazide [cytosol] + H+ [cytosol]

23. Calcium transport via proton antiport, irreversible (CAt4i)
   calcium(2+) [extracellular space] + H+ [cytosol] → calcium(2+) [cytosol] + H+ [extracellular space]
   MetaNetX MNXR1036

24. cadmium transport out via ABC system (CD2abc1), EC 3.6.3.3, 3.6.3.46
   ATP [cytosol] + Cadmium [cytosol] + H2O [cytosol] → ADP [cytosol] + Cadmium [extracellular space] + H+ [cytosol] + phosphate [cytosol]
   Genes: 484020.6.peg.124 or 484020.6.peg.1709
   MetaNetX MNXR19981

25. cadmium transport out via antiport, reversible (CD2t6r)
   Cadmium [cytosol] + H+ [extracellular space] + potassium [extracellular space] ⇌ Cadmium [extracellular space] + H+ [cytosol] + potassium [cytosol]
   Genes: 484020.6.peg.530
   MetaNetX MNXR79902

26. potassium transport via uniport reversible (facilitated diffusion) (Kt1r)
   potassium [extracellular space] ⇌ potassium [cytosol]
   MetaNetX MNXR3189

27. potassium proton antiporter irreversible (Kt3)
   H+ [extracellular space] + potassium [cytosol] → H+ [cytosol] + potassium [extracellular space]
   Genes: 484020.6.peg.1083 or 484020.6.peg.1084

28. Zinc transport out via antiport (ZN2t4)
   H+ [extracellular space] + potassium [extracellular space] + Zinc [cytosol] ⇌ H+ [cytosol] + potassium [cytosol] + Zinc [extracellular space]
   Genes: 484020.6.peg.530
   MetaNetX MNXR27629

29. zinc transport via ABC system (ZNabc), EC 3.6.3.5
   ATP [cytosol] + H2O [cytosol] + Zinc [extracellular space] → ADP [cytosol] + H+ [cytosol] + phosphate [cytosol] + Zinc [cytosol]
   Genes: 484020.6.peg.747 and (484020.6.peg.748 or 484020.6.peg.1319) and 484020.6.peg.746
   MetaNetX MNXR5385

30. cellobiose transport via PEPPyr PTS (CELBpts)
   cellobiose [extracellular space] + Phosphoenolpyruvate [cytosol] → 6-Phospho-beta-D-glucosyl-(1,4)-D-glucose [cytosol] + Pyruvate [cytosol]
   Genes: 484020.6.peg.1741 or (484020.6.peg.1742 and 484020.6.peg.1740)
   MetaNetX MNXR66727

31. L-cysteinylglycine transport via ABC system (CGLYabc)
   ATP [cytosol] + L-cysteinylglycine [extracellular space] + H2O [cytosol] → ADP [cytosol] + L-cysteinylglycine [cytosol] + H+ [cytosol] + phosphate [cytosol]
   Genes: 484020.6.peg.1689 or 484020.6.peg.607 or (484020.6.peg.1349 or 484020.6.peg.606) or (484020.6.peg.561 or 484020.6.peg.605)
   MetaNetX MNXR1130

32. CO2 Transporter via Diffusion (CO2t)
   CO2 [extracellular space] ⇌ CO2 [cytosol]
   MetaNetX MNXR96810

33. cobalt transport in/out via permease (no H+) (COBALTt5)
   Co2+ [cytosol] ⇌ Co2+ [extracellular space]
   Genes: 484020.6.peg.1031
   MetaNetX MNXR82021

34. Cytidine Transport in via Proton Symport, Reversible (CYTDt2r)
   Cytidine [extracellular space] + H+ [extracellular space] ⇌ Cytidine [cytosol] + H+ [cytosol]
   MetaNetX MNXR1379

35. Dimethylamine transport via proton symport, reversible (DMAt2r)
   Dimethylamine [extracellular space] + H+ [extracellular space] ⇌ Dimethylamine [cytosol] + H+ [cytosol]

36. ethanol reversible transport via proton symport (ETOHt2r)
   Ethanol [extracellular space] + H+ [extracellular space] ⇌ Ethanol [cytosol] + H+ [cytosol]

37. iron (II) transport via ABC system (FE2abc)
   ATP [cytosol] + Fe2+ [extracellular space] + H2O [cytosol] → ADP [cytosol] + Fe2+ [cytosol] + H+ [cytosol] + phosphate [cytosol]
   MetaNetX MNXR2211

38. iron (III) transport via ABC system (FE3abc), EC 3.6.3.30
   ATP [cytosol] + Fe3+ [extracellular space] + H2O [cytosol] → ADP [cytosol] + Fe3+ [cytosol] + H+ [cytosol] + phosphate [cytosol]
   MetaNetX MNXR2227

39. Folate secretion (FOLte)
   Folate [cytosol] → Folate [extracellular space]

40. formate transport via diffusion (FORt)
   Formate [extracellular space] ⇌ Formate [cytosol]

41. D-fructose transport via PEP:Pyr PTS (FRUpts)
   D-Fructose [extracellular space] + Phosphoenolpyruvate [cytosol] → D-Fructose 1-phosphate [cytosol] + Pyruvate [cytosol]
   Genes: 484020.6.peg.1757 and 484020.6.peg.1756
   MetaNetX MNXR82881

42. Transport of D-Fructose via Uniport (FRUt1r)
   D-Fructose [extracellular space] ⇌ D-Fructose [cytosol]
   MetaNetX MNXR99663

43. L-fucose transport via proton symport (2 per proton) (FUCt2_1)
   2 L-fucose [extracellular space] + H+ [extracellular space] ⇌ 2 L-fucose [cytosol] + H+ [cytosol]

44. fumarate irreversible transport via symport (FUMt2)
   Fumarate [extracellular space] + H+ [extracellular space] → Fumarate [cytosol] + H+ [cytosol]

45. Galactitol transport via PEP:Pyr PTS (GALTpts)
   galactitol [extracellular space] + Phosphoenolpyruvate [cytosol] → Galactitol 1-phosphate [cytosol] + Pyruvate [cytosol]
   Genes: 484020.6.peg.351 and 484020.6.peg.1757 and 484020.6.peg.1756
   MetaNetX MNXR2532

46. D-galactose transport via ABC system (GALabc), EC 3.6.3.17
   ATP [cytosol] + D-Galactose [extracellular space] + H2O [cytosol] → ADP [cytosol] + D-Galactose [cytosol] + H+ [cytosol] + phosphate [cytosol]
   MetaNetX MNXR50923

47. Galactose Transport (Uniport) (GALt1r)
   D-Galactose [extracellular space] ⇌ D-Galactose [cytosol]
   MetaNetX MNXR100025

48. D-glucosamine transport via PEP:Pyr PTS (GAMpts)
   D-Glucosamine [extracellular space] + Phosphoenolpyruvate [cytosol] → D-Glucosamine 6-phosphate [cytosol] + Pyruvate [cytosol]
   Genes: 484020.6.peg.1757 and 484020.6.peg.1756
   MetaNetX MNXR2545

49. glucuronate transport in via proton symport (GLCURt2r)
   D-glucuronate [extracellular space] + H+ [extracellular space] ⇌ D-glucuronate [cytosol] + H+ [cytosol]
   MetaNetX MNXR2684

50. D-glucose transport via ABC system (GLCabc), EC 3.6.3.17
   ATP [cytosol] + D-glucose [extracellular space] + H2O [cytosol] → ADP [cytosol] + D-glucose [cytosol] + H+ [cytosol] + phosphate [cytosol]
   MetaNetX MNXR93922

51. D-glucose transport via PEP:Pyr PTS (GLCpts)
   D-glucose [extracellular space] + Phosphoenolpyruvate [cytosol] → D-Glucose 6-phosphate [cytosol] + Pyruvate [cytosol]
   Genes: (484020.6.peg.1757 and 484020.6.peg.1756) or (484020.6.peg.229 and 484020.6.peg.229)
   MetaNetX MNXR93928

52. L-glutamate transport via proton symport, reversible (GLUt2r)
   L-glutamate [extracellular space] + H+ [extracellular space] ⇌ L-glutamate [cytosol] + H+ [cytosol]
   Genes: 484020.6.peg.958
   MetaNetX MNXR31615

53. Glycyl-L-asparagine transport via ABC system (GLYASNabc)
   ATP [cytosol] + Glycyl-L-asparagine [extracellular space] + H2O [cytosol] → ADP [cytosol] + Glycyl-L-asparagine [cytosol] + H+ [cytosol] + phosphate [cytosol]
   Genes: 484020.6.peg.1689 or 484020.6.peg.607 or (484020.6.peg.1349 or 484020.6.peg.606) or (484020.6.peg.561 or 484020.6.peg.605)
   MetaNetX MNXR66738

54. Glycyl-L-aspartate transport via ABC system (GLYASPabc)
   ATP [cytosol] + Glycyl-L-aspartate [extracellular space] + H2O [cytosol] → ADP [cytosol] + Glycyl-L-aspartate [cytosol] + H+ [cytosol] + phosphate [cytosol]
   Genes: 484020.6.peg.1689 or 484020.6.peg.607 or (484020.6.peg.1349 or 484020.6.peg.606) or (484020.6.peg.561 or 484020.6.peg.605)
   MetaNetX MNXR66732

55. Gly-Cys ABC transporter (GLYCYSabc)
   ATP [cytosol] + Gly-Cys [extracellular space] + H2O [cytosol] → ADP [cytosol] + Gly-Cys [cytosol] + H+ [cytosol] + phosphate [cytosol]
   Genes: 484020.6.peg.1689 or 484020.6.peg.607 or (484020.6.peg.1349 or 484020.6.peg.606) or (484020.6.peg.561 or 484020.6.peg.605)
   MetaNetX MNXR29608

56. Glycerol Transport via Channel (GLYCt)
   Glycerol [cytosol] ⇌ Glycerol [extracellular space]
   Genes: 484020.6.peg.267
   MetaNetX MNXR100343

57. Glycyl-L-glutamine transport via ABC system (GLYGLNabc)
   ATP [cytosol] + Glycyl-L-glutamine [extracellular space] + H2O [cytosol] → ADP [cytosol] + Glycyl-L-glutamine [cytosol] + H+ [cytosol] + phosphate [cytosol]
   Genes: 484020.6.peg.1689 or 484020.6.peg.607 or (484020.6.peg.1349 or 484020.6.peg.606) or (484020.6.peg.561 or 484020.6.peg.605)
   MetaNetX MNXR66739

58. Glycyl-L-glutamate transport via ABC system (GLYGLUabc)
   ATP [cytosol] + Glycyl-L-glutamate [extracellular space] + H2O [cytosol] → ADP [cytosol] + Glycyl-L-glutamate [cytosol] + H+ [cytosol] + phosphate [cytosol]
   Genes: 484020.6.peg.1689 or 484020.6.peg.607 or (484020.6.peg.1349 or 484020.6.peg.606) or (484020.6.peg.561 or 484020.6.peg.605)
   MetaNetX MNXR66729

59. Transport of Glycylleucine by the Apical Pept1 Amino Acid Transporters (GLYLEUPEPT1tc)
   Glycylleucine [extracellular space] + H+ [extracellular space] → Glycylleucine [cytosol] + H+ [cytosol]
   Genes: 484020.6.peg.1689 or 484020.6.peg.607 or (484020.6.peg.1349 or 484020.6.peg.606) or (484020.6.peg.561 or 484020.6.peg.605)
   MetaNetX MNXR100350

60. Glycyl-L-methionine transport via ABC system (GLYMETabc)
   ATP [cytosol] + Glycyl-L-methionine [extracellular space] + H2O [cytosol] → ADP [cytosol] + Glycyl-L-methionine [cytosol] + H+ [cytosol] + phosphate [cytosol]
   Genes: 484020.6.peg.1689 or 484020.6.peg.607 or (484020.6.peg.1349 or 484020.6.peg.606) or (484020.6.peg.561 or 484020.6.peg.605)
   MetaNetX MNXR66730

61. Glycyl-L-phenylalanine transport via ABC system (GLYPHEabc)
   ATP [cytosol] + Glycylphenylalanine [extracellular space] + H2O [cytosol] → ADP [cytosol] + Glycylphenylalanine [cytosol] + H+ [cytosol] + phosphate [cytosol]
   Genes: 484020.6.peg.1689 or 484020.6.peg.607 or (484020.6.peg.1349 or 484020.6.peg.606) or (484020.6.peg.561 or 484020.6.peg.605)
   MetaNetX MNXR29610

62. Glycyl-L-proline transport via ABC system (GLYPROabc)
   ATP [cytosol] + Glycylproline [extracellular space] + H2O [cytosol] → ADP [cytosol] + Glycylproline [cytosol] + H+ [cytosol] + phosphate [cytosol]
   Genes: 484020.6.peg.1689 or 484020.6.peg.607 or (484020.6.peg.1349 or 484020.6.peg.606) or (484020.6.peg.561 or 484020.6.peg.605)
   MetaNetX MNXR27780

63. Glycyl-L-tyrosine transport via ABC system (GLYTYRabc)
   ATP [cytosol] + Glycyl-L-tyrosine [extracellular space] + H2O [cytosol] → ADP [cytosol] + Glycyl-L-tyrosine [cytosol] + H+ [cytosol] + phosphate [cytosol]
   Genes: 484020.6.peg.1689 or 484020.6.peg.607 or (484020.6.peg.1349 or 484020.6.peg.606) or (484020.6.peg.561 or 484020.6.peg.605)
   MetaNetX MNXR29611

64. H2O Transport via Diffusion (H2Ot)
   H2O [extracellular space] ⇌ H2O [cytosol]
   MetaNetX MNXR98641

65. h2s transport (diffusion) (H2St)
   Hydrogen sulfide [extracellular space] ⇌ Hydrogen sulfide [cytosol]
   MetaNetX MNXR31666

66. Heme transport via ABC system (HEMEti), EC 3.6.3.41
   ATP [cytosol] + H2O [cytosol] + Protoheme [extracellular space] → ADP [cytosol] + H+ [cytosol] + Protoheme [cytosol] + phosphate [cytosol]
   MetaNetX MNXR76153

67. Mercury (Hg+2) ABC transporter (HG2abc)
   ATP [cytosol] + H2O [cytosol] + Hg2+ [cytosol] → ADP [cytosol] + H+ [cytosol] + Hg2+ [extracellular space] + phosphate [cytosol]
   Genes: 484020.6.peg.124 or 484020.6.peg.1709
   MetaNetX MNXR2956

68. L-histidine reversible transport via proton symport (HISt2r)
   H+ [extracellular space] + L-histidine [extracellular space] ⇌ H+ [cytosol] + L-histidine [cytosol]
   MetaNetX MNXR2972

69. Hypoxanthine Transport (HYXNt)
   Hypoxanthine [extracellular space] ⇌ Hypoxanthine [cytosol]
   Genes: 484020.6.peg.1599
   MetaNetX MNXR100749

70. L-isoleucine reversible transport via proton symport (ILEt2r)
   H+ [extracellular space] + L-isoleucine [extracellular space] ⇌ H+ [cytosol] + L-isoleucine [cytosol]
   Genes: 484020.6.peg.969
   MetaNetX MNXR3095

71. Transport of L-Isoleucine  via Sodium Symport (ILEt4)
   L-isoleucine [extracellular space] + Sodium [extracellular space] → L-isoleucine [cytosol] + Sodium [cytosol]
   Genes: 484020.3.943_27.peg
   MetaNetX MNXR100823

72. Inulin import through ABC transport system (INULINabc)
   ATP [cytosol] + H2O [cytosol] + Chicory inulin [extracellular space] → ADP [cytosol] + H+ [cytosol] + Chicory inulin [cytosol] + phosphate [cytosol]

73. Lactulose transport via proton symport (LACTLt)
   H+ [extracellular space] + Lactulose [extracellular space] ⇌ H+ [cytosol] + Lactulose [cytosol]

74. lactose transport via ABC system (import) (LCTSabc)
   ATP [cytosol] + H2O [cytosol] + Lactose [extracellular space] → ADP [cytosol] + H+ [cytosol] + Lactose [cytosol] + phosphate [cytosol]
   MetaNetX MNXR3207

75. L-leucine reversible transport via proton symport (LEUt2r)
   H+ [extracellular space] + L-leucine [extracellular space] ⇌ H+ [cytosol] + L-leucine [cytosol]
   Genes: 484020.6.peg.969
   MetaNetX MNXR3223

76. Transport of L-Leucine via Sodium Symport (LEUt4)
   L-leucine [extracellular space] + Sodium [extracellular space] → L-leucine [cytosol] + Sodium [cytosol]
   Genes: 484020.3.943_27.peg
   MetaNetX MNXR101056

77. L-Lactate Reversible Transport via Proton Symport (L_LACt2r)
   H+ [extracellular space] + L-lactate [extracellular space] ⇌ H+ [cytosol] + L-lactate [cytosol]
   MetaNetX MNXR101277

78. maltohexaose transport via ABC system (MALTHXabc)
   ATP [cytosol] + H2O [cytosol] + Maltohexaose [extracellular space] → ADP [cytosol] + H+ [cytosol] + Maltohexaose [cytosol] + phosphate [cytosol]
   Genes: 484020.6.peg.1854
   MetaNetX MNXR55687

79. Maltotriose transport via ABC system (MALTTRabc), EC 3.6.3
   ATP [cytosol] + H2O [cytosol] + maltotriose [extracellular space] → ADP [cytosol] + H+ [cytosol] + maltotriose [cytosol] + phosphate [cytosol]
   Genes: 484020.6.peg.1854
   MetaNetX MNXR55689

80. maltose transport via ABC system (MALTabc), EC 3.6.3.19
   ATP [cytosol] + H2O [cytosol] + Maltose [extracellular space] → ADP [cytosol] + H+ [cytosol] + Maltose [cytosol] + phosphate [cytosol]
   Genes: 484020.6.peg.1854
   MetaNetX MNXR3403

81. maltose transport via PEP:Pyr PTS (MALTpts)
   Maltose [extracellular space] + Phosphoenolpyruvate [cytosol] → Maltose 6-phosphate [cytosol] + Pyruvate [cytosol]
   Genes: 484020.6.peg.1757 and 484020.6.peg.1756 and 484020.6.peg.229 and 484020.6.peg.229
   MetaNetX MNXR3404

82. mannotriose transport via ABC transporter (MANTRabc)
   ATP [cytosol] + H2O [cytosol] + mannotriose (beta-1,4) [extracellular space] → ADP [cytosol] + H+ [cytosol] + mannotriose (beta-1,4) [cytosol] + phosphate [cytosol]

83. mannose transport via ABC transporter (MANabc)
   ATP [cytosol] + H2O [cytosol] + D-Mannose [extracellular space] → ADP [cytosol] + H+ [cytosol] + D-Mannose [cytosol] + phosphate [cytosol]

84. D-mannose transport via PEP:Pyr PTS (MANpts)
   D-Mannose [extracellular space] + Phosphoenolpyruvate [cytosol] → D-Mannose 6-phosphate [cytosol] + Pyruvate [cytosol]
   Genes: 484020.6.peg.1757 and 484020.6.peg.1756
   MetaNetX MNXR3429

85. melibiose transport via ABC system (import) (MELIBabc)
   ATP [cytosol] + H2O [cytosol] + Melibiose [extracellular space] → ADP [cytosol] + H+ [cytosol] + Melibiose [cytosol] + phosphate [cytosol]

86. L-methionyl-L-alanine transport via ABC system (METALAabc)
   ATP [cytosol] + H2O [cytosol] + L-methionyl-L-alanine [extracellular space] → ADP [cytosol] + H+ [cytosol] + L-methionyl-L-alanine [cytosol] + phosphate [cytosol]
   Genes: 484020.6.peg.1689 or 484020.6.peg.607 or (484020.6.peg.1349 or 484020.6.peg.606) or (484020.6.peg.561 or 484020.6.peg.605)
   MetaNetX MNXR79907

87. D-methionine transport via ABC system (METDabc)
   ATP [cytosol] + H2O [cytosol] + D-Methionine [extracellular space] → ADP [cytosol] + H+ [cytosol] + D-Methionine [cytosol] + phosphate [cytosol]
   Genes: 484020.6.peg.1151 and (484020.6.peg.1147 or 484020.6.peg.1191)
   MetaNetX MNXR3489

88. L-methionine S-oxide transport via ABC system (METSOX1abc)
   ATP [cytosol] + H2O [cytosol] + L-Methionine Sulfoxide [extracellular space] → ADP [cytosol] + H+ [cytosol] + L-Methionine Sulfoxide [cytosol] + phosphate [cytosol]
   Genes: 484020.6.peg.1151 and (484020.6.peg.1147 or 484020.6.peg.1191)
   MetaNetX MNXR3496

89. L-methionine R-oxide transport via ABC system (METSOX2abc)
   ATP [cytosol] + H2O [cytosol] + L-methionine-R-sulfoxide [extracellular space] → ADP [cytosol] + H+ [cytosol] + L-methionine-R-sulfoxide [cytosol] + phosphate [cytosol]
   Genes: 484020.6.peg.1151 and (484020.6.peg.1147 or 484020.6.peg.1191)
   MetaNetX MNXR27805

90. L-methionine transport via ABC system (METabc)
   ATP [cytosol] + H2O [cytosol] + L-methionine [extracellular space] → ADP [cytosol] + H+ [cytosol] + L-methionine [cytosol] + phosphate [cytosol]
   Genes: 484020.3.1115_24.peg or 484020.3.1116_23.peg or 484020.3.1119_25.peg or 484020.3.1158_24.peg or 484020.3.788_23.peg
   MetaNetX MNXR3503

91. Menaquinone secretion (menaquinone 7) (MK7te)
   Menaquinone 7 [extracellular space] → Menaquinone 7 [cytosol]
   MetaNetX MNXR80882

92. mannitol transport via PEP:Pyr PTS (MNLpts)
   D-Mannitol [extracellular space] + Phosphoenolpyruvate [cytosol] → D-Mannitol 1-phosphate [cytosol] + Pyruvate [cytosol]
   Genes: 484020.6.peg.1757 and 484020.6.peg.1756
   MetaNetX MNXR38088

93. manganese transport in via proton symport (MNt2)
   H+ [extracellular space] + Mn2+ [extracellular space] → H+ [cytosol] + Mn2+ [cytosol]
   Genes: 484020.6.peg.369
   MetaNetX MNXR69476

94. Transport of Thf, Extracellular (MTHFTe)
   5-Methyltetrahydrofolate [cytosol] → 5-Methyltetrahydrofolate [extracellular space]

95. Nicotinic acid transport by proton symport reversible (NACt2r)
   H+ [cytosol] + Nicotinate [cytosol] ⇌ H+ [extracellular space] + Nicotinate [extracellular space]

96. Sodium Proton Antiporter (H:Na Is 1:1) (NAt3_1)
   H+ [extracellular space] + Sodium [cytosol] ⇌ H+ [cytosol] + Sodium [extracellular space]
   Genes: (484020.6.peg.1842) or 484020.6.peg.1176 or 484020.6.peg.1842
   MetaNetX MNXR101803

97. Neoprontosil transport via proton symport (NEOPRONTt2r)
   H+ [extracellular space] + Neoprontosil [extracellular space] ⇌ H+ [cytosol] + Neoprontosil [cytosol]

98. Transport of Ammonium ion (NH4tb), EC 3.2.1.18
   Ammonium [extracellular space] ⇌ Ammonium [cytosol]
   MetaNetX MNXR82602

99. O2 Transport (Diffusion) (O2t)
   O2 [extracellular space] ⇌ O2 [cytosol]
   MetaNetX MNXR102090

100. Octadecanoate transport via proton symport (OCDCAt2)
   H+ [extracellular space] + octadecanoate (n-C18:0) [extracellular space] → H+ [cytosol] + octadecanoate (n-C18:0) [cytosol]
   MetaNetX MNXR3943

101. Olsalazine transport via proton symport (OLSAt2r)
   H+ [extracellular space] + Olsalazine [extracellular space] ⇌ H+ [cytosol] + Olsalazine [cytosol]

102. Oxalate secretion by diffusion (OXAte)
   oxalate(2-) [cytosol] → oxalate(2-) [extracellular space]

103. Lead (Pb+2) ABC transporter (PBt)
   ATP [cytosol] + H2O [cytosol] + Lead [cytosol] → ADP [cytosol] + H+ [cytosol] + Lead [extracellular space] + phosphate [cytosol]
   Genes: 484020.6.peg.124 or 484020.6.peg.1709
   MetaNetX MNXR94339

104. L-phenylalanine reversible transport via proton symport (PHEt2r)
   H+ [extracellular space] + L-phenylalanine [extracellular space] ⇌ H+ [cytosol] + L-phenylalanine [cytosol]
   Genes: 484020.3.141_17.peg
   MetaNetX MNXR29122

105. phosphate transport via ABC system (PIabc), EC 3.6.3.27
   ATP [cytosol] + H2O [cytosol] + phosphate [extracellular space] → ADP [cytosol] + H+ [cytosol] + 2 phosphate [cytosol]
   Genes: 484020.6.peg.1602 and 484020.6.peg.1604 and 484020.6.peg.1603 and 484020.6.peg.1605
   MetaNetX MNXR4293

106. Transport of Orthophosphate (PIt6b), EC 3.2.1.18
   H+ [extracellular space] + phosphate [extracellular space] ⇌ H+ [cytosol] + phosphate [cytosol]
   Genes: 484020.6.peg.784
   MetaNetX MNXR4295

107. Pantothenate transport via ECF transporter (PNTOabc)
   ATP [cytosol] + H2O [cytosol] + (R)-Pantothenate [extracellular space] → ADP [cytosol] + H+ [cytosol] + phosphate [cytosol] + (R)-Pantothenate [cytosol]

108. Diphosphate exporter (PPIte)
   Diphosphate [cytosol] → Diphosphate [extracellular space]
   Genes: 484020.6.peg.784

109. Prontosil transport via proton symport (PRONTt2r)
   H+ [extracellular space] + Prontosil [extracellular space] ⇌ H+ [cytosol] + Prontosil [cytosol]

110. Transport of Pyridoxamine via Diffusion (PYDAMtr)
   Pyridoxamine [extracellular space] ⇌ Pyridoxamine [cytosol]
   Genes: 484020.6.peg.1134
   MetaNetX MNXR103358

111. Transport of Pyridoxine via Diffusion (PYDXNtr)
   Pyridoxine [extracellular space] ⇌ Pyridoxine [cytosol]
   Genes: 484020.6.peg.1134
   MetaNetX MNXR103364

112. Transport of Pyridoxal (PYDXtr)
   Pyridoxal [extracellular space] ⇌ Pyridoxal [cytosol]
   Genes: 484020.6.peg.1134
   MetaNetX MNXR103370

113. riboflavin transport in via proton symport reversible (RIBFLVt2r)
   H+ [extracellular space] + Riboflavin [extracellular space] ⇌ H+ [cytosol] + Riboflavin [cytosol]
   Genes: 484020.6.peg.673
   MetaNetX MNXR4624

114. Riboflavin Transport (ATP Dependent) (RIBFLVt3)
   ATP [cytosol] + H2O [cytosol] + Riboflavin [extracellular space] → ADP [cytosol] + H+ [cytosol] + phosphate [cytosol] + Riboflavin [cytosol]
   Genes: 484020.3.657.peg
   MetaNetX MNXR104031

115. D-ribose transport via ABC system (RIBabc), EC 3.6.3.17
   ATP [cytosol] + H2O [cytosol] + D-ribose [extracellular space] → ADP [cytosol] + H+ [cytosol] + phosphate [cytosol] + D-ribose [cytosol]
   MetaNetX MNXR69860

116. L-rhamnose transport via proton symport (RMNt2)
   H+ [extracellular space] + L-Rhamnose [extracellular space] ⇌ H+ [cytosol] + L-Rhamnose [cytosol]
   MetaNetX MNXR4632

117. salicin transport via PEP:Pyr PTS (SALCpts)
   Phosphoenolpyruvate [cytosol] + Salicin [extracellular space] → Pyruvate [cytosol] + Salicin 6-phosphate [cytosol]
   Genes: 484020.6.peg.1757 and 484020.6.peg.1510 and 484020.6.peg.1756 and 484020.6.peg.1510 and 484020.6.peg.1510
   MetaNetX MNXR55898

118. Sulfanilamide transport via proton symport (SANILAMIDEt2r)
   H+ [extracellular space] + Sulfanilamide [extracellular space] ⇌ H+ [cytosol] + Sulfanilamide [cytosol]

119. D sorbitol transport via PEPPyr PTS (SBTpts)
   Phosphoenolpyruvate [cytosol] + D-glucitol [extracellular space] → Pyruvate [cytosol] + D-Sorbitol 6-phosphate [cytosol]
   Genes: 484020.6.peg.1757 and 484020.6.peg.1756
   MetaNetX MNXR4785

120. Siroheme transport via ABC system (SHEMEabc)
   ATP [cytosol] + H2O [cytosol] + Siroheme [extracellular space] → ADP [cytosol] + H+ [cytosol] + phosphate [cytosol] + Siroheme [cytosol]

121. sulfate transport in via proton symport (SO4t2)
   H+ [extracellular space] + sulfate [extracellular space] ⇌ H+ [cytosol] + sulfate [cytosol]
   MetaNetX MNXR4870

122. spermidine transport via ABC system (SPMDabc), EC 3.6.3.31
   ATP [cytosol] + H2O [cytosol] + Spermidine [extracellular space] → ADP [cytosol] + H+ [cytosol] + phosphate [cytosol] + Spermidine [cytosol]
   MetaNetX MNXR29075

123. Sulfasalazine transport via proton symport (SSZt2r)
   H+ [extracellular space] + Sulfasalazine [extracellular space] ⇌ H+ [cytosol] + Sulfasalazine [cytosol]

124. stachyose transport via ABC system (import) (STYSabc)
   ATP [cytosol] + H2O [cytosol] + Stachyose [extracellular space] → ADP [cytosol] + H+ [cytosol] + phosphate [cytosol] + Stachyose [cytosol]

125. succinate transport via proton symport (SUCCt2r)
   H+ [extracellular space] + Succinate [extracellular space] ⇌ H+ [cytosol] + Succinate [cytosol]
   MetaNetX MNXR4949

126. sucrose transport via PEP:Pyr PTS (SUCpts), EC 2.7.1.69
   Phosphoenolpyruvate [cytosol] + Sucrose [extracellular space] → Pyruvate [cytosol] + Sucrose 6-phosphate [cytosol]
   Genes: 484020.6.peg.1757 and 484020.6.peg.1756
   MetaNetX MNXR4963

127. Sulfapyridine transport via proton symport (SULFPt2r)
   H+ [extracellular space] + Sulfapyridine [extracellular space] ⇌ H+ [cytosol] + Sulfapyridine [cytosol]

128. 1 2 4-Triaminobenzene transport via proton symport (TABt2r)
   H+ [extracellular space] + 1,2,4-Triaminobenzene [extracellular space] ⇌ H+ [cytosol] + 1,2,4-Triaminobenzene [cytosol]

129. thiamine transport via ABC system (THMabc)
   ATP [cytosol] + H2O [cytosol] + Thiamin [extracellular space] → ADP [cytosol] + H+ [cytosol] + phosphate [cytosol] + Thiamin [cytosol]
   Genes: 484020.3.178_24.peg
   MetaNetX MNXR5051

130. trehalose transport via PEP:Pyr PTS (TREpts), EC 2.7.1.69
   Phosphoenolpyruvate [cytosol] + Trehalose [extracellular space] → Pyruvate [cytosol] + alpha,alpha-Trehalose 6-phosphate [cytosol]
   Genes: 484020.6.peg.1757 and 484020.6.peg.1756
   MetaNetX MNXR5126

131. L-tryptophan reversible transport via proton symport (TRPt2r)
   H+ [extracellular space] + L-tryptophan [extracellular space] ⇌ H+ [cytosol] + L-tryptophan [cytosol]
   Genes: 484020.3.141_17.peg
   MetaNetX MNXR5145

132. L-tyrosine reversible transport via proton symport (TYRt2r)
   H+ [extracellular space] + L-tyrosine [extracellular space] ⇌ H+ [cytosol] + L-tyrosine [cytosol]
   Genes: 484020.3.141_17.peg
   MetaNetX MNXR5180

133. L-valine reversible transport via proton symport (VALt2r)
   H+ [extracellular space] + L-valine [extracellular space] ⇌ H+ [cytosol] + L-valine [cytosol]
   Genes: 484020.6.peg.969
   MetaNetX MNXR5323

134. L-Valine Transport in via Sodium Symport (VALt4)
   Sodium [extracellular space] + L-valine [extracellular space] → Sodium [cytosol] + L-valine [cytosol]
   Genes: 484020.3.943_27.peg
   MetaNetX MNXR105189

135. D-xylose transport via ABC system (XYLabc)
   ATP [cytosol] + H2O [cytosol] + aldehydo-D-xylose [extracellular space] → ADP [cytosol] + H+ [cytosol] + phosphate [cytosol] + aldehydo-D-xylose [cytosol]
   MetaNetX MNXR79874

136. Major Facilitator (Mfs) Tcdb:2.A.18.6.3 (r1144)
   L-glutamate [extracellular space] + Sodium [extracellular space] → L-glutamate [cytosol] + Sodium [cytosol]
   Genes: 484020.6.peg.958

137. Major Facilitator(MFS) TCDB:2.A.1.14.6 (r2137)
   Chloride [extracellular space] ⇌ Chloride [cytosol]
   Genes: 484020.6.peg.1182
   MetaNetX MNXR1218

138. 7-Aminoclonazepam transport, reversible, hypothetical reaction (t7ACZP)
   7-Aminoclonazepam [extracellular space] ⇌ 7-Aminoclonazepam [cytosol]

139. 7-Amino Nitrozepam transport, reversible, hypothetical reaction (tANZP)
   7-Amino Nitrozepam [extracellular space] ⇌ 7-Amino Nitrozepam [cytosol]

140. Chloramphenicol transport, reversible, hypothetical reaction (tCAP)
   Chloramphenicol [extracellular space] ⇌ Chloramphenicol [cytosol]

141. Clonazepam transport, reversible, hypothetical reaction (tCZP)
   Clonazepam [extracellular space] ⇌ Clonazepam [cytosol]

142. Transport of 1,4-Dihydroxy-2-naphthoate, hypothetical reaction (tDHNA)
   1,4-Dihydroxy-2-naphthoate [extracellular space] ⇌ 1,4-Dihydroxy-2-naphthoate [cytosol]

143. Nitrosochloramphenicol transport, reversible, hypothetical reaction (tNCAP)
   Nitrosochloramphenicol [extracellular space] ⇌ Nitrosochloramphenicol [cytosol]

144. Nitrazepam transport, reversible, hypothetical reaction (tNZP)
   Nitrazepam, Benzalin, Neozepam [extracellular space] ⇌ Nitrazepam, Benzalin, Neozepam [cytosol]

145. Copper transport via ABC system (Cuabc), EC 3.6.3.4
   ATP [cytosol] + Cu2+ [extracellular space] + H2O [cytosol] → ADP [cytosol] + Cu2+ [cytosol] + H+ [cytosol] + phosphate [cytosol]
   Genes: 484020.6.peg.124 or 484020.6.peg.1709
   MetaNetX MNXR19990

146. Copper export via ATPase (Cut1), EC 3.6.3, 3.6.3.4
   ATP [cytosol] + Cu2+ [cytosol] + H2O [cytosol] → ADP [cytosol] + Cu2+ [extracellular space] + H+ [cytosol] + phosphate [cytosol]
   Genes: 484020.6.peg.124 or 484020.6.peg.1709
   MetaNetX MNXR19990

147. magnesium transport via ABC system (MG2abc), EC 3.6.3.2
   ATP [cytosol] + H2O [cytosol] + magnesium [extracellular space] → ADP [cytosol] + H+ [cytosol] + magnesium [cytosol] + phosphate [cytosol]
   MetaNetX MNXR3513

148. magnesium transport in/out via permease (no H+) (MGt5)
   magnesium [cytosol] ⇌ magnesium [extracellular space]
   Genes: 484020.6.peg.1031
   MetaNetX MNXR3516